Organism: Homo sapiens

Pathways:
Cardiolipin Biosynthesis CL(a-13:0/a-15:0/a-15:0/18:2(9Z,11Z)) (SMP44003); Cardiolipin Biosynthesis CL(a-13:0/a-15:0/a-15:0/a-13:0) (SMP44004); Cardiolipin Biosynthesis CL(a-13:0/a-15:0/a-15:0/a-15:0) (SMP44005); Cardiolipin Biosynthesis CL(a-13:0/a-15:0/a-15:0/a-17:0) (SMP44006); Cardiolipin Biosynthesis CL(a-13:0/a-15:0/a-15:0/a-21:0) (SMP44007); Cardiolipin Biosynthesis CL(a-13:0/a-15:0/a-15:0/a-25:0) (SMP44008); Cardiolipin Biosynthesis CL(a-13:0/a-15:0/a-15:0/i-12:0) (SMP44009); Cardiolipin Biosynthesis CL(a-13:0/a-15:0/a-15:0/i-13:0) (SMP44010); Cardiolipin Biosynthesis CL(a-13:0/a-15:0/a-15:0/i-14:0) (SMP44011); Cardiolipin Biosynthesis CL(a-13:0/a-15:0/a-15:0/i-15:0) (SMP44012); Cardiolipin Biosynthesis CL(a-13:0/a-15:0/a-15:0/i-16:0) (SMP44013); Cardiolipin Biosynthesis CL(a-13:0/a-15:0/a-15:0/i-17:0) (SMP44014); Cardiolipin Biosynthesis CL(a-13:0/a-15:0/a-15:0/i-18:0) (SMP44015); Cardiolipin Biosynthesis CL(a-13:0/a-15:0/a-15:0/i-19:0) (SMP44016); Cardiolipin Biosynthesis CL(a-13:0/a-15:0/a-15:0/i-20:0) (SMP44017); Cardiolipin Biosynthesis CL(a-13:0/a-15:0/a-15:0/i-21:0) (SMP44018); Cardiolipin Biosynthesis CL(a-13:0/a-15:0/a-15:0/i-22:0) (SMP44019); Cardiolipin Biosynthesis CL(a-13:0/a-15:0/a-15:0/i-24:0) (SMP44020); Cardiolipin Biosynthesis CL(a-13:0/a-15:0/a-17:0/18:2(9Z,11Z)) (SMP44021); Cardiolipin Biosynthesis CL(a-13:0/a-15:0/a-17:0/a-13:0) (SMP44022); Cardiolipin Biosynthesis CL(a-13:0/a-15:0/a-17:0/a-15:0) (SMP44023); Cardiolipin Biosynthesis CL(a-13:0/a-15:0/a-17:0/a-17:0) (SMP44024); Cardiolipin Biosynthesis CL(a-13:0/a-15:0/a-17:0/a-21:0) (SMP44025); Cardiolipin Biosynthesis CL(a-13:0/a-15:0/a-17:0/a-25:0) (SMP44026); Cardiolipin Biosynthesis CL(a-13:0/a-15:0/a-17:0/i-12:0) (SMP44027); Cardiolipin Biosynthesis CL(a-13:0/a-15:0/a-17:0/i-13:0) (SMP44028); Cardiolipin Biosynthesis CL(a-13:0/a-15:0/a-17:0/i-14:0) (SMP44029); Cardiolipin Biosynthesis CL(a-13:0/a-15:0/a-17:0/i-15:0) (SMP44030); Cardiolipin Biosynthesis CL(a-13:0/a-15:0/a-17:0/i-16:0) (SMP44031); Cardiolipin Biosynthesis CL(a-13:0/a-15:0/a-17:0/i-17:0) (SMP44032); Cardiolipin Biosynthesis CL(a-13:0/a-15:0/a-17:0/i-18:0) (SMP44033); Cardiolipin Biosynthesis CL(a-13:0/a-15:0/a-17:0/i-19:0) (SMP44034); Cardiolipin Biosynthesis CL(a-13:0/a-15:0/a-17:0/i-20:0) (SMP44035); Cardiolipin Biosynthesis CL(a-13:0/a-15:0/a-17:0/i-21:0) (SMP44036); Cardiolipin Biosynthesis CL(a-13:0/a-15:0/a-17:0/i-22:0) (SMP44037); Cardiolipin Biosynthesis CL(a-13:0/a-15:0/a-17:0/i-24:0) (SMP44038); Cardiolipin Biosynthesis CL(a-13:0/a-15:0/a-21:0/18:2(9Z,11Z)) (SMP44039); Cardiolipin Biosynthesis CL(a-13:0/a-15:0/a-21:0/a-13:0) (SMP44040); Cardiolipin Biosynthesis CL(a-13:0/a-15:0/a-21:0/a-15:0) (SMP44041); Cardiolipin Biosynthesis CL(a-13:0/a-15:0/a-21:0/a-17:0) (SMP44042); Cardiolipin Biosynthesis CL(a-13:0/a-15:0/a-21:0/a-21:0) (SMP44043); Cardiolipin Biosynthesis CL(a-13:0/a-15:0/a-21:0/a-25:0) (SMP44044); Cardiolipin Biosynthesis CL(a-13:0/a-15:0/a-21:0/i-12:0) (SMP44045); Cardiolipin Biosynthesis CL(a-13:0/a-15:0/a-21:0/i-13:0) (SMP44046); Cardiolipin Biosynthesis CL(a-13:0/a-15:0/a-21:0/i-14:0) (SMP44047); Cardiolipin Biosynthesis CL(a-13:0/a-15:0/a-21:0/i-15:0) (SMP44048); Cardiolipin Biosynthesis CL(a-13:0/a-15:0/a-21:0/i-16:0) (SMP44049); Cardiolipin Biosynthesis CL(a-13:0/a-15:0/a-21:0/i-17:0) (SMP44050); Cardiolipin Biosynthesis CL(a-13:0/a-15:0/a-21:0/i-18:0) (SMP44051); Cardiolipin Biosynthesis CL(a-13:0/a-15:0/a-21:0/i-19:0) (SMP44052); Cardiolipin Biosynthesis CL(a-13:0/a-15:0/a-21:0/i-20:0) (SMP44053); Cardiolipin Biosynthesis CL(a-13:0/a-15:0/a-21:0/i-21:0) (SMP44054); Cardiolipin Biosynthesis CL(a-13:0/a-15:0/a-21:0/i-22:0) (SMP44055); Cardiolipin Biosynthesis CL(a-13:0/a-15:0/a-21:0/i-24:0) (SMP44056); Cardiolipin Biosynthesis CL(a-13:0/a-15:0/a-25:0/18:2(9Z,11Z)) (SMP44057); Cardiolipin Biosynthesis CL(a-13:0/a-15:0/a-25:0/a-13:0) (SMP44058); Cardiolipin Biosynthesis CL(a-13:0/a-15:0/a-25:0/a-15:0) (SMP44059); Cardiolipin Biosynthesis CL(a-13:0/a-15:0/a-25:0/a-17:0) (SMP44060); Cardiolipin Biosynthesis CL(a-13:0/a-15:0/a-25:0/a-21:0) (SMP44061); Cardiolipin Biosynthesis CL(a-13:0/a-15:0/a-25:0/a-25:0) (SMP44062); Cardiolipin Biosynthesis CL(a-13:0/a-15:0/a-25:0/i-12:0) (SMP44063); Cardiolipin Biosynthesis CL(a-13:0/a-15:0/a-25:0/i-13:0) (SMP44064); Cardiolipin Biosynthesis CL(a-13:0/a-15:0/a-25:0/i-14:0) (SMP44065); Cardiolipin Biosynthesis CL(a-13:0/a-15:0/a-25:0/i-15:0) (SMP44066); Cardiolipin Biosynthesis CL(a-13:0/a-15:0/a-25:0/i-16:0) (SMP44067); Cardiolipin Biosynthesis CL(a-13:0/a-15:0/a-25:0/i-17:0) (SMP44068); Cardiolipin Biosynthesis CL(a-13:0/a-15:0/a-25:0/i-18:0) (SMP44069); Cardiolipin Biosynthesis CL(a-13:0/a-15:0/a-25:0/i-19:0) (SMP44070); Cardiolipin Biosynthesis CL(a-13:0/a-15:0/a-25:0/i-20:0) (SMP44071); Cardiolipin Biosynthesis CL(a-13:0/a-15:0/a-25:0/i-21:0) (SMP44072); Cardiolipin Biosynthesis CL(a-13:0/a-15:0/a-25:0/i-22:0) (SMP44073); Cardiolipin Biosynthesis CL(a-13:0/a-15:0/a-25:0/i-24:0) (SMP44074); Cardiolipin Biosynthesis CL(a-13:0/a-15:0/i-12:0/18:2(9Z,11Z)) (SMP44075); Cardiolipin Biosynthesis CL(a-13:0/a-15:0/i-12:0/a-13:0) (SMP44076); Cardiolipin Biosynthesis CL(a-13:0/a-15:0/i-12:0/a-15:0) (SMP44077); Cardiolipin Biosynthesis CL(a-13:0/a-15:0/i-12:0/a-17:0) (SMP44078); Cardiolipin Biosynthesis CL(a-13:0/a-15:0/i-12:0/a-21:0) (SMP44079); Cardiolipin Biosynthesis CL(a-13:0/a-15:0/i-12:0/a-25:0) (SMP44080); Cardiolipin Biosynthesis CL(a-13:0/a-15:0/i-12:0/i-12:0) (SMP44081); Cardiolipin Biosynthesis CL(a-13:0/a-15:0/i-12:0/i-13:0) (SMP44082); Cardiolipin Biosynthesis CL(a-13:0/a-15:0/i-12:0/i-14:0) (SMP44083); Cardiolipin Biosynthesis CL(a-13:0/a-15:0/i-12:0/i-15:0) (SMP44084); Cardiolipin Biosynthesis CL(a-13:0/a-15:0/i-12:0/i-16:0) (SMP44085); Cardiolipin Biosynthesis CL(a-13:0/a-15:0/i-12:0/i-17:0) (SMP44086); Cardiolipin Biosynthesis CL(a-13:0/a-15:0/i-12:0/i-18:0) (SMP44087); Cardiolipin Biosynthesis CL(a-13:0/a-15:0/i-12:0/i-19:0) (SMP44088); Cardiolipin Biosynthesis CL(a-13:0/a-15:0/i-12:0/i-20:0) (SMP44089); Cardiolipin Biosynthesis CL(a-13:0/a-15:0/i-12:0/i-21:0) (SMP44090); Cardiolipin Biosynthesis CL(a-13:0/a-15:0/i-12:0/i-22:0) (SMP44091); Cardiolipin Biosynthesis CL(a-13:0/a-15:0/i-12:0/i-24:0) (SMP44092); Cardiolipin Biosynthesis CL(a-13:0/a-15:0/i-13:0/18:2(9Z,11Z)) (SMP44093); Cardiolipin Biosynthesis CL(a-13:0/a-15:0/i-13:0/a-13:0) (SMP44094); Cardiolipin Biosynthesis CL(a-13:0/a-15:0/i-13:0/a-15:0) (SMP44095); Cardiolipin Biosynthesis CL(a-13:0/a-15:0/i-13:0/a-17:0) (SMP44096); Cardiolipin Biosynthesis CL(a-13:0/a-15:0/i-13:0/a-21:0) (SMP44097); Cardiolipin Biosynthesis CL(a-13:0/a-15:0/i-13:0/a-25:0) (SMP44098); Cardiolipin Biosynthesis CL(a-13:0/a-15:0/i-13:0/i-12:0) (SMP44099); Cardiolipin Biosynthesis CL(a-13:0/a-15:0/i-13:0/i-13:0) (SMP44100); Cardiolipin Biosynthesis CL(a-13:0/a-15:0/i-13:0/i-14:0) (SMP44101); Cardiolipin Biosynthesis CL(a-13:0/a-15:0/i-13:0/i-15:0) (SMP44102); Cardiolipin Biosynthesis CL(a-13:0/a-15:0/i-13:0/i-16:0) (SMP44103); Cardiolipin Biosynthesis CL(a-13:0/a-15:0/i-13:0/i-17:0) (SMP44104); Cardiolipin Biosynthesis CL(a-13:0/a-15:0/i-13:0/i-18:0) (SMP44105); Cardiolipin Biosynthesis CL(a-13:0/a-15:0/i-13:0/i-19:0) (SMP44106); Cardiolipin Biosynthesis CL(a-13:0/a-15:0/i-13:0/i-20:0) (SMP44107); Cardiolipin Biosynthesis CL(a-13:0/a-15:0/i-13:0/i-21:0) (SMP44108); Cardiolipin Biosynthesis CL(a-13:0/a-15:0/i-13:0/i-22:0) (SMP44109); Cardiolipin Biosynthesis CL(a-13:0/a-15:0/i-14:0/18:2(9Z,11Z)) (SMP44110); Cardiolipin Biosynthesis CL(a-13:0/a-15:0/i-14:0/a-13:0) (SMP44111); Cardiolipin Biosynthesis CL(a-13:0/a-15:0/i-14:0/a-15:0) (SMP44112); Cardiolipin Biosynthesis CL(a-13:0/a-15:0/i-14:0/a-17:0) (SMP44113); Cardiolipin Biosynthesis CL(a-13:0/a-15:0/i-14:0/a-21:0) (SMP44114); Cardiolipin Biosynthesis CL(a-13:0/a-15:0/i-14:0/a-25:0) (SMP44115); Cardiolipin Biosynthesis CL(a-13:0/a-15:0/i-14:0/i-12:0) (SMP44116); Cardiolipin Biosynthesis CL(a-13:0/a-15:0/i-14:0/i-13:0) (SMP44117); Cardiolipin Biosynthesis CL(a-13:0/a-15:0/i-14:0/i-14:0) (SMP44118); Cardiolipin Biosynthesis CL(a-13:0/a-15:0/i-14:0/i-15:0) (SMP44119); Cardiolipin Biosynthesis CL(a-13:0/a-15:0/i-14:0/i-16:0) (SMP44120); Cardiolipin Biosynthesis CL(a-13:0/a-15:0/i-14:0/i-17:0) (SMP44121); Cardiolipin Biosynthesis CL(a-13:0/a-15:0/i-14:0/i-18:0) (SMP44122); Cardiolipin Biosynthesis CL(a-13:0/a-15:0/i-14:0/i-19:0) (SMP44123); Cardiolipin Biosynthesis CL(a-13:0/a-15:0/i-14:0/i-20:0) (SMP44124); Cardiolipin Biosynthesis CL(a-13:0/a-15:0/i-14:0/i-21:0) (SMP44125); Cardiolipin Biosynthesis CL(a-13:0/a-15:0/i-14:0/i-22:0) (SMP44126); Cardiolipin Biosynthesis CL(a-13:0/a-15:0/i-14:0/i-24:0) (SMP44127); Cardiolipin Biosynthesis CL(a-13:0/a-15:0/i-15:0/18:2(9Z,11Z)) (SMP44128); Cardiolipin Biosynthesis CL(a-13:0/a-15:0/i-15:0/a-13:0) (SMP44129); Cardiolipin Biosynthesis CL(a-13:0/a-15:0/i-15:0/a-15:0) (SMP44130); Cardiolipin Biosynthesis CL(a-13:0/a-15:0/i-15:0/a-17:0) (SMP44131); Cardiolipin Biosynthesis CL(a-13:0/a-15:0/i-15:0/a-21:0) (SMP44132); Cardiolipin Biosynthesis CL(a-13:0/a-15:0/i-15:0/a-25:0) (SMP44133); Cardiolipin Biosynthesis CL(a-13:0/a-15:0/i-15:0/i-12:0) (SMP44134); Cardiolipin Biosynthesis CL(a-13:0/a-15:0/i-15:0/i-13:0) (SMP44135); Cardiolipin Biosynthesis CL(a-13:0/a-15:0/i-15:0/i-14:0) (SMP44136); Cardiolipin Biosynthesis CL(a-13:0/a-15:0/i-15:0/i-15:0) (SMP44137); Cardiolipin Biosynthesis CL(a-13:0/a-15:0/i-15:0/i-16:0) (SMP44138); Cardiolipin Biosynthesis CL(a-13:0/a-15:0/i-15:0/i-17:0) (SMP44139); Cardiolipin Biosynthesis CL(a-13:0/a-15:0/i-15:0/i-18:0) (SMP44140); Cardiolipin Biosynthesis CL(a-13:0/a-15:0/i-15:0/i-19:0) (SMP44141); Cardiolipin Biosynthesis CL(a-13:0/a-15:0/i-15:0/i-20:0) (SMP44142); Cardiolipin Biosynthesis CL(a-13:0/a-15:0/i-15:0/i-21:0) (SMP44143); Cardiolipin Biosynthesis CL(a-13:0/a-15:0/i-15:0/i-22:0) (SMP44144); Cardiolipin Biosynthesis CL(a-13:0/a-15:0/i-15:0/i-24:0) (SMP44145); Cardiolipin Biosynthesis CL(a-13:0/a-15:0/i-16:0/18:2(9Z,11Z)) (SMP44146); Cardiolipin Biosynthesis CL(a-13:0/a-15:0/i-16:0/a-13:0) (SMP44147); Cardiolipin Biosynthesis CL(a-13:0/a-15:0/i-16:0/a-15:0) (SMP44148); Cardiolipin Biosynthesis CL(a-13:0/a-15:0/i-16:0/a-17:0) (SMP44149); Cardiolipin Biosynthesis CL(a-13:0/a-15:0/i-16:0/a-21:0) (SMP44150); Cardiolipin Biosynthesis CL(a-13:0/a-15:0/i-16:0/a-25:0) (SMP44151); Cardiolipin Biosynthesis CL(a-13:0/a-15:0/i-16:0/i-12:0) (SMP44152); Cardiolipin Biosynthesis CL(a-13:0/a-15:0/i-16:0/i-13:0) (SMP44153); Cardiolipin Biosynthesis CL(a-13:0/a-15:0/i-16:0/i-14:0) (SMP44154); Cardiolipin Biosynthesis CL(a-13:0/a-15:0/i-16:0/i-15:0) (SMP44155); Cardiolipin Biosynthesis CL(a-13:0/a-15:0/i-16:0/i-16:0) (SMP44156); Cardiolipin Biosynthesis CL(a-13:0/a-15:0/i-16:0/i-17:0) (SMP44157); Cardiolipin Biosynthesis CL(a-13:0/a-15:0/i-16:0/i-18:0) (SMP44158); Cardiolipin Biosynthesis CL(a-13:0/a-15:0/i-16:0/i-19:0) (SMP44159); Cardiolipin Biosynthesis CL(a-13:0/a-15:0/i-16:0/i-20:0) (SMP44160); Cardiolipin Biosynthesis CL(a-13:0/a-15:0/i-16:0/i-21:0) (SMP44161); Cardiolipin Biosynthesis CL(a-13:0/a-15:0/i-16:0/i-22:0) (SMP44162); Cardiolipin Biosynthesis CL(a-13:0/a-15:0/i-16:0/i-24:0) (SMP44163); Cardiolipin Biosynthesis CL(a-13:0/a-15:0/i-17:0/18:2(9Z,11Z)) (SMP44164); Cardiolipin Biosynthesis CL(a-13:0/a-15:0/i-17:0/a-13:0) (SMP44165); Cardiolipin Biosynthesis CL(a-13:0/a-15:0/i-17:0/a-15:0) (SMP44166); Cardiolipin Biosynthesis CL(a-13:0/a-15:0/i-17:0/a-17:0) (SMP44167); Cardiolipin Biosynthesis CL(a-13:0/a-15:0/i-17:0/a-21:0) (SMP44168); Cardiolipin Biosynthesis CL(a-13:0/a-15:0/i-17:0/a-25:0) (SMP44169); Cardiolipin Biosynthesis CL(a-13:0/a-15:0/i-17:0/i-12:0) (SMP44170); Cardiolipin Biosynthesis CL(a-13:0/a-15:0/i-17:0/i-13:0) (SMP44171); Cardiolipin Biosynthesis CL(a-13:0/a-15:0/i-17:0/i-14:0) (SMP44172); Cardiolipin Biosynthesis CL(a-13:0/a-15:0/i-17:0/i-15:0) (SMP44173); Cardiolipin Biosynthesis CL(a-13:0/a-15:0/i-17:0/i-16:0) (SMP44174); Cardiolipin Biosynthesis CL(a-13:0/a-15:0/i-17:0/i-17:0) (SMP44175); Cardiolipin Biosynthesis CL(a-13:0/a-15:0/i-17:0/i-18:0) (SMP44176); Cardiolipin Biosynthesis CL(a-13:0/a-15:0/i-17:0/i-19:0) (SMP44177); Cardiolipin Biosynthesis CL(a-13:0/a-15:0/i-17:0/i-20:0) (SMP44178); Cardiolipin Biosynthesis CL(a-13:0/a-15:0/i-17:0/i-21:0) (SMP44179); Cardiolipin Biosynthesis CL(a-13:0/a-15:0/i-17:0/i-22:0) (SMP44180); Cardiolipin Biosynthesis CL(a-13:0/a-15:0/i-17:0/i-24:0) (SMP44181); Cardiolipin Biosynthesis CL(a-13:0/a-15:0/i-18:0/18:2(9Z,11Z)) (SMP44182); Cardiolipin Biosynthesis CL(a-13:0/a-15:0/i-18:0/a-13:0) (SMP44183); Cardiolipin Biosynthesis CL(a-13:0/a-15:0/i-18:0/a-15:0) (SMP44184); Cardiolipin Biosynthesis CL(a-13:0/a-15:0/i-18:0/a-17:0) (SMP44185); Cardiolipin Biosynthesis CL(a-13:0/a-15:0/i-18:0/a-21:0) (SMP44186); Cardiolipin Biosynthesis CL(a-13:0/a-15:0/i-18:0/a-25:0) (SMP44187); Cardiolipin Biosynthesis CL(a-13:0/a-15:0/i-18:0/i-12:0) (SMP44188); Cardiolipin Biosynthesis CL(a-13:0/a-15:0/i-18:0/i-13:0) (SMP44189); Cardiolipin Biosynthesis CL(a-13:0/a-15:0/i-18:0/i-14:0) (SMP44190); Cardiolipin Biosynthesis CL(a-13:0/a-15:0/i-18:0/i-15:0) (SMP44191); Cardiolipin Biosynthesis CL(a-13:0/a-15:0/i-18:0/i-16:0) (SMP44192); Cardiolipin Biosynthesis CL(a-13:0/a-15:0/i-18:0/i-17:0) (SMP44193); Cardiolipin Biosynthesis CL(a-13:0/a-15:0/i-18:0/i-18:0) (SMP44194); Cardiolipin Biosynthesis CL(a-13:0/a-15:0/i-18:0/i-20:0) (SMP44195); Cardiolipin Biosynthesis CL(a-13:0/a-15:0/i-18:0/i-21:0) (SMP44196); Cardiolipin Biosynthesis CL(a-13:0/a-15:0/i-18:0/i-22:0) (SMP44197); Cardiolipin Biosynthesis CL(a-13:0/a-15:0/i-18:0/i-24:0) (SMP44198); Cardiolipin Biosynthesis CL(a-13:0/a-15:0/i-19:0/18:2(9Z,11Z)) (SMP44199); Cardiolipin Biosynthesis CL(a-13:0/a-15:0/i-19:0/a-13:0) (SMP44200); Cardiolipin Biosynthesis CL(a-13:0/a-15:0/i-19:0/a-15:0) (SMP44201); Cardiolipin Biosynthesis CL(a-13:0/a-15:0/i-19:0/a-17:0) (SMP44202); Cardiolipin Biosynthesis CL(a-13:0/a-15:0/i-19:0/a-21:0) (SMP44203); Cardiolipin Biosynthesis CL(a-13:0/a-15:0/i-19:0/a-25:0) (SMP44204); Cardiolipin Biosynthesis CL(a-13:0/a-15:0/i-19:0/i-12:0) (SMP44205); Cardiolipin Biosynthesis CL(a-13:0/a-15:0/i-19:0/i-13:0) (SMP44206); Cardiolipin Biosynthesis CL(a-13:0/a-15:0/i-19:0/i-14:0) (SMP44207); Cardiolipin Biosynthesis CL(a-13:0/a-15:0/i-19:0/i-15:0) (SMP44208); Cardiolipin Biosynthesis CL(a-13:0/a-15:0/i-19:0/i-16:0) (SMP44209); Cardiolipin Biosynthesis CL(a-13:0/a-15:0/i-19:0/i-17:0) (SMP44210); Cardiolipin Biosynthesis CL(a-13:0/a-15:0/i-19:0/i-18:0) (SMP44211); Cardiolipin Biosynthesis CL(a-13:0/a-15:0/i-19:0/i-19:0) (SMP44212); Cardiolipin Biosynthesis CL(a-13:0/a-15:0/i-19:0/i-20:0) (SMP44213); Cardiolipin Biosynthesis CL(a-13:0/a-15:0/i-19:0/i-21:0) (SMP44214); Cardiolipin Biosynthesis CL(a-13:0/a-15:0/i-19:0/i-22:0) (SMP44215); Cardiolipin Biosynthesis CL(a-13:0/a-15:0/i-19:0/i-24:0) (SMP44216); Cardiolipin Biosynthesis CL(a-13:0/a-15:0/i-20:0/18:2(9Z,11Z)) (SMP44217); Cardiolipin Biosynthesis CL(a-13:0/a-15:0/i-20:0/a-13:0) (SMP44218); Cardiolipin Biosynthesis CL(a-13:0/a-15:0/i-20:0/a-15:0) (SMP44219); Cardiolipin Biosynthesis CL(a-13:0/a-15:0/i-20:0/a-17:0) (SMP44220); Cardiolipin Biosynthesis CL(a-13:0/a-15:0/i-20:0/a-21:0) (SMP44221); Cardiolipin Biosynthesis CL(a-13:0/a-15:0/i-20:0/a-25:0) (SMP44222); Cardiolipin Biosynthesis CL(a-13:0/a-15:0/i-20:0/i-12:0) (SMP44223); Cardiolipin Biosynthesis CL(a-13:0/a-15:0/i-20:0/i-13:0) (SMP44224); Cardiolipin Biosynthesis CL(a-13:0/a-15:0/i-20:0/i-14:0) (SMP44225); Cardiolipin Biosynthesis CL(a-13:0/a-15:0/i-20:0/i-15:0) (SMP44226); Cardiolipin Biosynthesis CL(a-13:0/a-15:0/i-20:0/i-16:0) (SMP44227); Cardiolipin Biosynthesis CL(a-13:0/a-15:0/i-20:0/i-17:0) (SMP44228); Cardiolipin Biosynthesis CL(a-13:0/a-15:0/i-20:0/i-18:0) (SMP44229); Cardiolipin Biosynthesis CL(a-13:0/a-15:0/i-20:0/i-19:0) (SMP44230); Cardiolipin Biosynthesis CL(a-13:0/a-15:0/i-20:0/i-20:0) (SMP44231); Cardiolipin Biosynthesis CL(a-13:0/a-15:0/i-20:0/i-21:0) (SMP44232); Cardiolipin Biosynthesis CL(a-13:0/a-15:0/i-20:0/i-22:0) (SMP44233); Cardiolipin Biosynthesis CL(a-13:0/a-15:0/i-20:0/i-24:0) (SMP44234); Cardiolipin Biosynthesis CL(a-13:0/a-15:0/i-21:0/18:2(9Z,11Z)) (SMP44235); Cardiolipin Biosynthesis CL(a-13:0/a-15:0/i-21:0/a-13:0) (SMP44236); Cardiolipin Biosynthesis CL(a-13:0/a-15:0/i-21:0/a-15:0) (SMP44237); Cardiolipin Biosynthesis CL(a-13:0/a-15:0/i-21:0/a-17:0) (SMP44238); Cardiolipin Biosynthesis CL(a-13:0/a-15:0/i-21:0/a-21:0) (SMP44239); Cardiolipin Biosynthesis CL(a-13:0/a-15:0/i-21:0/a-25:0) (SMP44240); Cardiolipin Biosynthesis CL(a-13:0/a-15:0/i-21:0/i-12:0) (SMP44241); Cardiolipin Biosynthesis CL(a-13:0/a-15:0/i-21:0/i-13:0) (SMP44242); Cardiolipin Biosynthesis CL(a-13:0/a-15:0/i-21:0/i-14:0) (SMP44243); Cardiolipin Biosynthesis CL(a-13:0/a-15:0/i-21:0/i-15:0) (SMP44244); Cardiolipin Biosynthesis CL(a-13:0/a-15:0/i-21:0/i-16:0) (SMP44245); Cardiolipin Biosynthesis CL(a-13:0/a-15:0/i-21:0/i-17:0) (SMP44246); Cardiolipin Biosynthesis CL(a-13:0/a-15:0/i-21:0/i-18:0) (SMP44247); Cardiolipin Biosynthesis CL(a-13:0/a-15:0/i-21:0/i-19:0) (SMP44248); Cardiolipin Biosynthesis CL(a-13:0/a-15:0/i-21:0/i-20:0) (SMP44249); Cardiolipin Biosynthesis CL(a-13:0/a-15:0/i-21:0/i-21:0) (SMP44250); Cardiolipin Biosynthesis CL(a-13:0/a-15:0/i-21:0/i-22:0) (SMP44251); Cardiolipin Biosynthesis CL(a-13:0/a-15:0/i-21:0/i-24:0) (SMP44252); Cardiolipin Biosynthesis CL(a-13:0/a-15:0/i-22:0/18:2(9Z,11Z)) (SMP44253); Cardiolipin Biosynthesis CL(a-13:0/a-15:0/i-22:0/a-13:0) (SMP44254); Cardiolipin Biosynthesis CL(a-13:0/a-15:0/i-22:0/a-15:0) (SMP44255); Cardiolipin Biosynthesis CL(a-13:0/a-15:0/i-22:0/a-17:0) (SMP44256); Cardiolipin Biosynthesis CL(a-13:0/a-15:0/i-22:0/a-21:0) (SMP44257); Cardiolipin Biosynthesis CL(a-13:0/a-15:0/i-22:0/a-25:0) (SMP44258); Cardiolipin Biosynthesis CL(a-13:0/a-15:0/i-22:0/i-12:0) (SMP44259); Cardiolipin Biosynthesis CL(a-13:0/a-15:0/i-22:0/i-13:0) (SMP44260); Cardiolipin Biosynthesis CL(a-13:0/a-15:0/i-22:0/i-14:0) (SMP44261); Cardiolipin Biosynthesis CL(a-13:0/a-15:0/i-22:0/i-15:0) (SMP44262); Cardiolipin Biosynthesis CL(a-13:0/a-15:0/i-22:0/i-16:0) (SMP44263); Cardiolipin Biosynthesis CL(a-13:0/a-15:0/i-22:0/i-17:0) (SMP44264); Cardiolipin Biosynthesis CL(a-13:0/a-15:0/i-22:0/i-18:0) (SMP44265); Cardiolipin Biosynthesis CL(a-13:0/a-15:0/i-22:0/i-19:0) (SMP44266); Cardiolipin Biosynthesis CL(a-13:0/a-15:0/i-22:0/i-20:0) (SMP44267); Cardiolipin Biosynthesis CL(a-13:0/a-15:0/i-22:0/i-21:0) (SMP44268); Cardiolipin Biosynthesis CL(a-13:0/a-15:0/i-22:0/i-22:0) (SMP44269); Cardiolipin Biosynthesis CL(a-13:0/a-15:0/i-22:0/i-24:0) (SMP44270); Cardiolipin Biosynthesis CL(a-13:0/a-15:0/i-24:0/18:2(9Z,11Z)) (SMP44271); Cardiolipin Biosynthesis CL(a-13:0/a-15:0/i-24:0/a-13:0) (SMP44272); Cardiolipin Biosynthesis CL(a-13:0/a-15:0/i-24:0/a-15:0) (SMP44273); Cardiolipin Biosynthesis CL(a-13:0/a-15:0/i-24:0/a-17:0) (SMP44274); Cardiolipin Biosynthesis CL(a-13:0/a-15:0/i-24:0/a-21:0) (SMP44275); Cardiolipin Biosynthesis CL(a-13:0/a-15:0/i-24:0/a-25:0) (SMP44276); Cardiolipin Biosynthesis CL(a-13:0/a-15:0/i-24:0/i-12:0) (SMP44277); Cardiolipin Biosynthesis CL(a-13:0/a-15:0/i-24:0/i-13:0) (SMP44278); Cardiolipin Biosynthesis CL(a-13:0/a-15:0/i-24:0/i-14:0) (SMP44279); Cardiolipin Biosynthesis CL(a-13:0/a-15:0/i-24:0/i-15:0) (SMP44280); Cardiolipin Biosynthesis CL(a-13:0/a-15:0/i-24:0/i-16:0) (SMP44281); Cardiolipin Biosynthesis CL(a-13:0/a-15:0/i-24:0/i-17:0) (SMP44282); Cardiolipin Biosynthesis CL(a-13:0/a-15:0/i-24:0/i-18:0) (SMP44283); Cardiolipin Biosynthesis CL(a-13:0/a-15:0/i-24:0/i-19:0) (SMP44284); Cardiolipin Biosynthesis CL(a-13:0/a-15:0/i-24:0/i-20:0) (SMP44285); Cardiolipin Biosynthesis CL(a-13:0/a-15:0/i-24:0/i-21:0) (SMP44286); Cardiolipin Biosynthesis CL(a-13:0/a-15:0/i-24:0/i-22:0) (SMP44287); Cardiolipin Biosynthesis CL(a-13:0/a-15:0/i-24:0/i-24:0) (SMP44288); Cardiolipin Biosynthesis CL(a-13:0/a-17:0/18:2(9Z,11Z)/18:2(9Z,11Z)) (SMP44289); Cardiolipin Biosynthesis CL(a-13:0/a-17:0/18:2(9Z,11Z)/a-13:0) (SMP44290); Cardiolipin Biosynthesis CL(a-13:0/a-17:0/18:2(9Z,11Z)/a-15:0) (SMP44291); Cardiolipin Biosynthesis CL(a-13:0/a-17:0/18:2(9Z,11Z)/a-17:0) (SMP44292); Cardiolipin Biosynthesis CL(a-13:0/a-17:0/18:2(9Z,11Z)/a-21:0) (SMP44293); Cardiolipin Biosynthesis CL(a-13:0/a-17:0/18:2(9Z,11Z)/a-25:0) (SMP44294); Cardiolipin Biosynthesis CL(a-13:0/a-17:0/18:2(9Z,11Z)/i-12:0) (SMP44295); Cardiolipin Biosynthesis CL(a-13:0/a-17:0/18:2(9Z,11Z)/i-13:0) (SMP44296); Cardiolipin Biosynthesis CL(a-13:0/a-17:0/18:2(9Z,11Z)/i-14:0) (SMP44297); Cardiolipin Biosynthesis CL(a-13:0/a-17:0/18:2(9Z,11Z)/i-15:0) (SMP44298); Cardiolipin Biosynthesis CL(a-13:0/a-17:0/18:2(9Z,11Z)/i-16:0) (SMP44299); Cardiolipin Biosynthesis CL(a-13:0/a-17:0/18:2(9Z,11Z)/i-17:0) (SMP44300); Cardiolipin Biosynthesis CL(a-13:0/a-17:0/18:2(9Z,11Z)/i-18:0) (SMP44301); Cardiolipin Biosynthesis CL(a-13:0/a-17:0/18:2(9Z,11Z)/i-19:0) (SMP44302); Cardiolipin Biosynthesis CL(a-13:0/a-17:0/18:2(9Z,11Z)/i-20:0) (SMP44303); Cardiolipin Biosynthesis CL(a-13:0/a-17:0/18:2(9Z,11Z)/i-21:0) (SMP44304); Cardiolipin Biosynthesis CL(a-13:0/a-17:0/18:2(9Z,11Z)/i-22:0) (SMP44305); Cardiolipin Biosynthesis CL(a-13:0/a-17:0/18:2(9Z,11Z)/i-24:0) (SMP44306); Cardiolipin Biosynthesis CL(a-13:0/a-17:0/a-13:0/18:2(9Z,11Z)) (SMP44307); Cardiolipin Biosynthesis CL(a-13:0/a-17:0/a-13:0/a-13:0) (SMP44308); Cardiolipin Biosynthesis CL(a-13:0/a-17:0/a-13:0/a-15:0) (SMP44309); Cardiolipin Biosynthesis CL(a-13:0/a-17:0/a-13:0/a-17:0) (SMP44310); Cardiolipin Biosynthesis CL(a-13:0/a-17:0/a-13:0/a-21:0) (SMP44311); Cardiolipin Biosynthesis CL(a-13:0/a-17:0/a-13:0/a-25:0) (SMP44312); Cardiolipin Biosynthesis CL(a-13:0/a-17:0/a-13:0/i-12:0) (SMP44313); Cardiolipin Biosynthesis CL(a-13:0/a-17:0/a-13:0/i-13:0) (SMP44314); Cardiolipin Biosynthesis CL(a-13:0/a-17:0/a-13:0/i-14:0) (SMP44315); Cardiolipin Biosynthesis CL(a-13:0/a-17:0/a-13:0/i-15:0) (SMP44316); Cardiolipin Biosynthesis CL(a-13:0/a-17:0/a-13:0/i-16:0) (SMP44317); Cardiolipin Biosynthesis CL(a-13:0/a-17:0/a-13:0/i-17:0) (SMP44318); Cardiolipin Biosynthesis CL(a-13:0/a-17:0/a-13:0/i-18:0) (SMP44319); Cardiolipin Biosynthesis CL(a-13:0/a-17:0/a-13:0/i-19:0) (SMP44320); Cardiolipin Biosynthesis CL(a-13:0/a-17:0/a-13:0/i-20:0) (SMP44321); Cardiolipin Biosynthesis CL(a-13:0/a-17:0/a-13:0/i-21:0) (SMP44322)

Protein: Glycerol-3-phosphate acyltransferase 1, mitochondrial (gene GPAM, UniProt Q9HCL2, HMDBP00838, locus 10q25.2); also called GPAT-1 (part 18 of 163)